Path2Models BMID000000142478: Zeatin biosynthesis
Organism: Hydrogenobaculum sp. HO
1 reaction and 1 gene.
The model assigns no subsystems; reactions are grouped by the KEGG pathway of their KEGG reaction, so a group may be only a fragment of its pathway. Arrows are two-way because the pipeline did not curate directions.

1. delta2-isopentenyl-diphosphate:tRNA isopentenyltransferase, EC 2.5.1.75, 2.5.1.8
   Dimethylallyl diphosphate + polynucleotide <-> diphosphate(3-) + tRNA containing 6-isopentenyladenosine  (intracellular)
   Genes: HydHO_0122